Peptidoglycan biosynthesis in Thermus thermophilus (strain HB8 / ATCC 27634 / DSM 579)
Subsystem of Path2Models BMID000000140498, a genome-scale metabolic model of Thermus thermophilus (strain HB8 / ATCC 27634 / DSM 579). It holds 14 reactions and 19 genes.
The model assigns no subsystems; reactions are grouped by the KEGG pathway of their KEGG reaction, so a group may be only a fragment of its pathway. Arrows are two-way because the pipeline did not curate directions.

- H(+) + UDP-N-acetylmuramoyl-L-alanyl-D-glutamyl-6-carboxy-L-lysyl-D-alanyl-D-alanine + ADP + phosphate ⇌ UDP-N-acetylmuramoyl-L-alanyl-D-gamma-glutamyl-meso-2,6-diaminoheptanedioate(4-) + ATP + D-alanyl-D-alanine in the intracellular. UDP-N-acetylmuramoyl-L-alanyl-D-glutamyl-meso-2,6-diaminoheptanedioate:D-alanyl-D-alanine ligase(ADP-forming) (EC 6.3.2.10, 6.3.2.15), encoded by TTH_RS05495 [TTHA1079] or MetaCyc_GH8R_1111_MONOMER.
- H(+) + D-alanyl-D-alanine + ADP + phosphate ⇌ 2 D-alanine zwitterion + ATP in the intracellular. D-alanine:D-alanine ligase (ADP-forming) (EC 6.3.2.4), encoded by ddl [TTHA1587] or MetaCyc_GH8R_1626_MONOMER.
- H(+) + ADP + UDP-N-acetyl-alpha-D-muramoyl-L-alanyl-gamma-D-glutamyl-L-lysyl-D-alanyl-D-alanine + phosphate ⇌ ATP + D-alanyl-D-alanine + UDP-N-acetylmuramoyl-L-alanyl-D-gamma-glutamyl-L-lysine(3-) in the intracellular. UDP-N-acetylmuramoyl-L-alanyl-D-glutamyl-L-lysine:alanyl-D-alanine ligase (ADP-forming) (EC 6.3.2.10), encoded by TTH_RS05495 [TTHA1079].
- H(+) + UDP-N-acetylmuramoyl-L-alanyl-D-gamma-glutamyl-meso-2,6-diaminoheptanedioate(4-) + ADP + phosphate ⇌ ATP + meso-2,6-diaminopimelic acid dizwitterion + UDP-N-acetylmuramoyl-L-alanyl-D-glutamate(4-) in the intracellular. UDP-N-acetylmuramoyl-L-alanyl-D-glutamate:(L)-meso-2,6-diaminoheptanedioate gamma-ligase (ADP-forming) (EC 6.3.2.13), encoded by TTH_RS00520 [TTHA0100] or MetaCyc_GH8R_104_MONOMER.
- H(+) + ADP + phosphate + UDP-N-acetylmuramoyl-L-alanyl-D-glutamate(4-) ⇌ UDP-N-acetylmuramoyl-L-alaninate(3-) + ATP + D-glutamate in the intracellular. UDP-N-acetylmuramoyl-L-alanine:D-glutamate ligase(ADP-forming) (EC 6.3.2.9), encoded by murD [TTHA1082] or MetaCyc_GH8R_1114_MONOMER.
- H(+) + UDP-N-acetylmuramoyl-L-alaninate(3-) + ADP + phosphate ⇌ ATP + L-alanine zwitterion + UDP-N-acetyl-alpha-D-muramate in the intracellular. UDP-N-acetylmuramate:L-alanine ligase (ADP-forming) (EC 6.3.2.8), encoded by murC [TTHA1085] or MetaCyc_GH8R_1117_MONOMER.
- H(+) + NADH(2-) + UDP-N-acetyl-3-O-(1-carboxylatovinyl)-alpha-D-glucosamine ⇌ UDP-N-acetyl-alpha-D-muramate + NAD(+) in the intracellular. UDP-N-acetylmuramate:NADP+ oxidoreductase (EC 1.1.1.158), encoded by TTH_RS05530 [TTHA1086].
- H(+) + UDP-N-acetyl-3-O-(1-carboxylatovinyl)-alpha-D-glucosamine + NADPH ⇌ NADP(+) + UDP-N-acetyl-alpha-D-muramate in the intracellular. UDP-N-acetylmuramate:NADP+ oxidoreductase (EC 1.1.1.158), encoded by TTH_RS05530 [TTHA1086] or MetaCyc_GH8R_1118_MONOMER.
- H2O + Undecaprenyl diphosphate ⇌ H(+) + ditrans,octacis-undecaprenyl phosphate + phosphate in the intracellular. undecaprenyl-diphosphate phosphohydrolase (EC 3.6.1.27), encoded by uppP [TTHA0172].
- undecaprenyldiphosphonato-N-acetylmuramoyl-L-alanyl-D-gamma-glutamyl-L-lysyl-D-alanyl-D-alanine + UMP(2-) ⇌ UDP-N-acetyl-alpha-D-muramoyl-L-alanyl-gamma-D-glutamyl-L-lysyl-D-alanyl-D-alanine + ditrans,octacis-undecaprenyl phosphate in the intracellular. UDPMurAc(oyl-L-Ala-D-gamma-Glu-L-Lys-D-Ala-D-Ala):undecaprenyl-phosphate phospho-N-acetylmuramoyl-pentapeptide-transferase (EC 2.7.8.13), encoded by TTH_RS05505 [TTHA1081].
- UDP-N-acetylmuramoyl-L-alanyl-D-glutamyl-6-carboxy-L-lysyl-D-alanyl-D-alanine + ditrans,octacis-undecaprenyl phosphate ⇌ N-acetylmuramoyl-L-alanyl-D-glutamyl-meso-2,6-diaminopimelyl-D-alanyl-D-alanine-diphosphoundecaprenol + UMP(2-) in the intracellular. UDP-N-acetylmuramoyl-L-alanyl-gamma-D-glutamyl-meso-2,6-diaminopimeloyl-D-alanyl-D-alanine:undecaprenyl-phosphate phospho-N-acetylmuramoyl-pentapeptide-transferase (EC 2.7.8.13), encoded by TTH_RS05505 [TTHA1081] or MetaCyc_GH8R_1113_MONOMER.
- H(+) + N-acetylmuramoyl-L-alanyl-D-glutamyl-meso-2,6-diaminopimelyl-D-alanyl-D-alanine-diphosphoundecaprenyl-N-acetylglucosamine + UDP ⇌ N-acetylmuramoyl-L-alanyl-D-glutamyl-meso-2,6-diaminopimelyl-D-alanyl-D-alanine-diphosphoundecaprenol + UDP-N-acetyl-alpha-D-glucosamine(2-) in the intracellular. UDP-N-acetyl-D-glucosamine:undecaprenyl-diphospho-N-acetylmuramoyl-L-alanyl-gamma-D-glutamyl-meso-2,6-diaminopimeloyl-D-alanyl-D-alanine 4-beta-N-acetylglucosaminlytransferase (EC 2.4.1.227), encoded by TTH_RS05520 [TTHA1084] or MetaCyc_GH8R_1116_MONOMER.
- UDP-N-acetyl-alpha-D-glucosamine(2-) + phosphoenolpyruvate ⇌ UDP-N-acetyl-3-O-(1-carboxylatovinyl)-alpha-D-glucosamine + phosphate in the intracellular. Phosphoenolpyruvate:UDP-N-acetyl-D-glucosamine 1-carboxyvinyl-transferase (EC 2.5.1.7), encoded by murA [TTHA0140] or MetaCyc_GH8R_148_MONOMER.
- H(+) + undecaprenyldiphosphonato-N-acetyl-(N-acetylglucosaminyl)muramoyl-L-alanyl-gamma-D-glutamyl-L-lysyl-D-alanyl-D-alanine + UDP ⇌ undecaprenyldiphosphonato-N-acetylmuramoyl-L-alanyl-D-gamma-glutamyl-L-lysyl-D-alanyl-D-alanine + UDP-N-acetyl-alpha-D-glucosamine(2-) in the intracellular. UDP-N-acetyl-D-glucosamine:N-acetyl-alpha-D-muramyl(oyl-L-Ala-gamma-D-Glu-L-Lys-D-Ala-D-Ala)-diphosphoundecaprenol 4-beta-N-acetylglucosaminlytransferase (EC 2.4.1.227), encoded by TTH_RS05520 [TTHA1084].